One subsystem of AGORA 1.03 Lachnospiraceae bacterium sp. 5_1_63FAA, a genome-scale metabolic model of Lachnospiraceae bacterium sp. 5_1_63FAA: 8 reactions and 4 genes.

1. acetyl-CoA C-acyltransferase (butanoyl-CoA) (r), EC 2.3.1.16, 2.3.1.9
   Acetyl-CoA + Butanoyl-CoA <=> 3-Oxohexanoyl-CoA + CoA  (cytosol)
   Genes: 658089.3.peg.82 or 658089.3.peg.82

2. acetyl-CoA C-acyltransferase (hexanoyl-CoA) (r), EC 2.3.1.9
   Acetyl-CoA + Hexanoyl-CoA (n-C6:0CoA) <=> 3-Oxooctanoyl-CoA + CoA  (cytosol)
   Genes: 658089.3.peg.82

3. acetyl-CoA C-acyltransferase (octanoyl-CoA) (r), EC 2.3.1.16, 2.3.1.9
   Acetyl-CoA + Octanoyl-CoA (n-C8:0CoA) <=> 3-Oxodecanoyl-CoA + CoA  (cytosol)
   Genes: 658089.3.peg.82

4. acetyl-CoA C-acyltransferase (decanoyl-CoA) (r), EC 2.3.1.9
   Acetyl-CoA + Decanoyl-CoA (n-C10:0CoA) <=> 3-Oxododecanoyl-CoA + CoA  (cytosol)
   Genes: 658089.3.peg.82

5. acetyl-CoA C-acyltransferase (dodecanoyl-CoA) (r), EC 2.3.1.16, 2.3.1.9
   Acetyl-CoA + Dodecanoyl-CoA (n-C12:0CoA) <=> 3-Oxotetradecanoyl-CoA + CoA  (cytosol)
   Genes: 658089.3.peg.82

6. acetyl-CoA C-acyltransferase (tetradecanoyl-CoA) (r), EC 2.3.1.155, 2.3.1.16, 2.3.1.9
   Acetyl-CoA + Tetradecanoyl-CoA (n-C14:0CoA) <=> 3-oxopalmitoyl-CoA(4-) + CoA  (cytosol)
   Genes: 658089.3.peg.82

7. Acetyl Coenzyme A Acp Transacylase, EC 2.3.1.-, 2.3.1.179, 2.3.1.180
   acyl carrier protein + Acetyl-CoA <=> Acetyl-ACP + CoA  (cytosol)
   Genes: 658089.3.peg.1713 and 658089.3.peg.444

8. Malonyl Coenzyme A-Acp Transacylase, EC 2.3.1.-, 2.3.1.0, 2.3.1.39
   acyl carrier protein + Malonyl-CoA <=> CoA + Malonyl-[acyl-carrier protein]  (cytosol)
   Genes: 658089.3.peg.446

Genes: 658089.3.peg.82, 658089.3.peg.1713, 658089.3.peg.444, 658089.3.peg.446

Subsystem: Fatty acid oxidation